# Cardiolipin Biosynthesis CL(i-13:0/i-14:0/i-24:0/i-12:0) (SMP0057850, PW058775)

Organism: Homo sapiens
Category: Disease

## Summary
Cardiolipin (CL) is an important component of the inner mitochondrial membrane where it constitutes about 20% of the total lipid composition. It is essential for the optimal function of numerous enzymes that are involved in mitochondrial energy metabolism. (Wikipedia) Cardiolipin biosynthesis occurs mainly in the mitochondria, but there also exists an alternative synthesis route for CDP-diacylglycerol that takes place in the endoplasmic reticulum. This second route may supplement this pathway. All membrane-localized enzymes are coloured dark green in the image. First, dihydroxyacetone phosphate (or glycerone phosphate) from glycolysis is used by the cytosolic enzyme glycerol-3-phosphate dehydrogenase [NAD(+)] to synthesize sn-glycerol 3-phosphate. Second, the mitochondrial outer membrane enzyme glycerol-3-phosphate acyltransferase esterifies an acyl-group to the sn-1 position of sn-glycerol 3-phosphate to form 1-acyl-sn-glycerol 3-phosphate (lysophosphatidic acid or LPA). Third, the enzyme 1-acyl-sn-glycerol-3-phosphate acyltransferase converts LPA into phosphatidic acid (PA or 1,2-diacyl-sn-glycerol 3-phosphate) by esterifying an acyl-group to the sn-2 position of the glycerol backbone. PA is then transferred to the inner mitochondrial membrane to continue cardiolipin synthesis. Fourth, magnesium-dependent phosphatidate cytidylyltransferase catalyzes the conversion of PA into CDP-diacylglycerol. Fifth, CDP-diacylglycerol--glycerol-3-phosphate 3-phosphatidyltransferase synthesizes phosphatidylglycerophosphate (PGP). Sixth, phosphatidylglycerophosphatase and protein-tyrosine phosphatase dephosphorylates PGP to form phosphatidylglycerol (PG). Last, cardiolipin synthase catalyzes the synthesis of cardiolipin by transferring a phosphatidyl group from a second CDP-diacylglycerol to PG. It requires a divalent metal cation cofactor. Newly synthesized cardiolipins undergo remodeling, a process carried out by the enzyme tafazzin. A mutated tafazzin gene disrupts this post-synthetic remodeling and causes Barth syndrome (BTHS), an X-linked human disease (PMID: 16973164). BTHS patients seem to lack acyl specificity and consequently, many potential cardiolipin species can exist (PMID: 16226238).

## Reactions and transport
1. NADH + Dihydroxyacetone phosphate + Hydrogen Ion => NAD + Glycerol 3-phosphate; catalyst: Glycerol-3-phosphate dehydrogenase [NAD(+)], cytoplasmic (GPD1)
2. Isotridecanoyl-CoA + Glycerol 3-phosphate => Coenzyme A + LPA(i-13:0/0:0); catalyst: Glycerol-3-phosphate acyltransferase 1, mitochondrial (GPAM)
3. LPA(i-13:0/0:0) + Isotetradecanoyl-CoA => Coenzyme A + PA(i-13:0/i-14:0); catalyst: 1-acyl-sn-glycerol-3-phosphate acyltransferase epsilon (AGPAT5)
4. Cytidine triphosphate + PA(i-13:0/i-14:0) => CDP-DG(i-13:0/i-14:0) + Pyrophosphate; catalyst: Phosphatidate cytidylyltransferase 2 (CDS2); EC 2.7.7.41
5. CDP-DG(i-13:0/i-14:0) + Glycerol 3-phosphate => Cytidine monophosphate + PGP(i-13:0/i-14:0); catalyst: CDP-diacylglycerol--glycerol-3-phosphate 3-phosphatidyltransferase, mitochondrial (PGS1); EC 2.7.8.5
6. Water + PGP(i-13:0/i-14:0) => Phosphate + PG(i-13:0/i-14:0); catalyst: Phosphatidylglycerophosphatase and protein-tyrosine phosphatase 1 (PTPMT1)
7. CDP-DG(i-24:0/i-12:0) + PG(i-13:0/i-14:0) => Cytidine monophosphate + CL(i-13:0/i-14:0/i-24:0/i-12:0); catalyst: Cardiolipin synthase (CRLS1)

## Linked pathways
Glycolysis via Dihydroxyacetone phosphate

## Proteins
Phosphatidate cytidylyltransferase 2 (CDS2, O95674); Cardiolipin synthase (CRLS1, Q9UJA2); CDP-diacylglycerol--glycerol-3-phosphate 3-phosphatidyltransferase, mitochondrial (PGS1, Q32NB8); Glycerol-3-phosphate acyltransferase 1, mitochondrial (GPAM, Q9HCL2); Glycerol-3-phosphate dehydrogenase [NAD(+)], cytoplasmic (GPD1, P21695); Phosphatidylglycerophosphatase and protein-tyrosine phosphatase 1 (PTPMT1, Q8WUK0); 1-acyl-sn-glycerol-3-phosphate acyltransferase epsilon (AGPAT5, Q9NUQ2)

## Metabolites
CDP-DG(i-13:0/i-14:0); CDP-DG(i-24:0/i-12:0); CL(i-13:0/i-14:0/i-24:0/i-12:0); Coenzyme A; Cytidine monophosphate; Cytidine triphosphate; Dihydroxyacetone phosphate; Glycerol 3-phosphate; Hydrogen Ion; Isotetradecanoyl-CoA; Isotridecanoyl-CoA; LPA(i-13:0/0:0); NAD; NADH; PA(i-13:0/i-14:0); PG(i-13:0/i-14:0); PGP(i-13:0/i-14:0); Phosphate; Pyrophosphate; Water

## References
PMID 16678169, PMID 21173190, PMID 22409430, PMID 18238778, PMID 16460752, PMID 24549054, PMID 7772607, PMID 14702039, PMID 17974005